AGORA2 Staphylococcus epidermidis NIHLM031: ROS detoxification
Organism: Staphylococcus epidermidis NIHLM031
3 reactions and 7 genes.

- 2 H+ + 2 superoxide -> Hydrogen peroxide + O2 in the cytosol. Superoxide Dismutase (EC 1.15.1.1), encoded by HMPREF9980_RS07630 or HMPREF9980_RS07630.
- Hydrogen peroxide + Reduced thioredoxin -> 2 H2O + Oxidized thioredoxin in the cytosol. hydrogen peroxide reductase (thioredoxin) (EC 1.11.1.7), encoded by HMPREF9980_RS02190 or HMPREF9980_RS10295 or HMPREF9980_RS06780 or HMPREF9980_RS06800.
- 2 Hydrogen peroxide -> 2 H2O + O2 in the cytosol. Hydrogen-Peroxide:Hydrogen-Peroxide Oxidoreductase Ec:1.11.1.6, encoded by (WP_002457507.1 or HMPREF9980_RS08650) or (HMPREF9980_RS08650 or WP_002457507.1).

Genes: HMPREF9980_RS07630, HMPREF9980_RS02190, HMPREF9980_RS10295, HMPREF9980_RS06780, HMPREF9980_RS06800, WP_002457507.1, HMPREF9980_RS08650